374_genome (pavan-kumar-s/community_modelling): fatty acid alpha-oxidation I (plants)
Organism: an organism or community that the file does not name
25 reactions and 1 gene.

1. 2,5-dioxopentanoate:NADP+ 5-oxidoreductase (rxn00196_c0), EC 1.2.1.3, 1.1.1.70
   H2O + NADP + 2,5-Dioxopentanoate ⇌ 2 H+ + 2-Oxoglutarate + NADPH  (cytosol)
   Genes: NODE_2_489665_488328

2. Acetaldehyde:NAD+ oxidoreductase (rxn00506_c0), EC 1.2.1.3, 1.1.1.70
   H2O + NAD + Acetaldehyde → 2 H+ + NADH + Acetate  (cytosol)
   Genes: NODE_2_489665_488328

3. 3-aminopropanal:NAD+ oxidoreductase (rxn00653_c0), EC 1.2.1.3, 1.1.1.70
   2 H+ + NADH + beta-Alanine ⇌ H2O + NAD + 3-Aminopropanal  (cytosol)
   Genes: NODE_2_489665_488328

4. D-Glyceraldehyde:NAD+ oxidoreductase (rxn01286_c0), EC 1.2.1.3, 1.1.1.70
   H2O + NAD + D-Glyceraldehyde → 2 H+ + NADH + Glycerate  (cytosol)
   Genes: NODE_2_489665_488328

5. 4-Aminobutyraldehyde:NAD+ oxidoreductase (rxn01459_c0), EC 1.2.1.3, 1.1.1.70
   H2O + NADP + 4-Aminobutanal → 2 H+ + NADPH + GABA  (cytosol)
   Genes: NODE_2_489665_488328

6. 4-aminobutanal:NAD+ 1-oxidoreductase (rxn01851_c0), EC 1.2.1.3, 1.1.1.70
   H2O + NAD + 4-Aminobutanal → 2 H+ + NADH + GABA  (cytosol)
   Genes: NODE_2_489665_488328

7. Indole-3-acetaldehyde:NAD+ oxidoreductase (rxn01937_c0), EC 1.2.1.3, 1.1.1.70
   H2O + NAD + Indoleacetaldehyde ⇌ 2 H+ + NADH + Indoleacetate  (cytosol)
   Genes: NODE_2_489665_488328

8. 2-Propyn-1-al:NAD+ oxidoreductase (rxn02106_c0), EC 1.2.1.3, 1.1.1.70
   H2O + NAD + 2-Propyn-1-al ⇌ 2 H+ + NADH + Propynoate  (cytosol)
   Genes: NODE_2_489665_488328

9. D-Glucuronolactone:NAD+ oxidoreductase (rxn02122_c0), EC 1.2.1.3, 1.1.1.70
   2 H2O + NAD + Glucurone → 3 H+ + NADH + D-Glucarate  (cytosol)
   Genes: NODE_2_489665_488328

10. 4-Trimethylammoniobutanal:NAD+ 1-oxidoreductase (rxn02350_c0), EC 1.2.1.3, 1.1.1.70
   H2O + NAD + 4-Trimethylammoniobutanal ⇌ 2 H+ + NADH + gamma-butyrobetaine  (cytosol)
   Genes: NODE_2_489665_488328

11. 3,4-Dihydroxyphenylacetaldehyde:NAD+ oxidoreductase (rxn02364_c0), EC 1.2.1.3, 1.1.1.70
   H2O + NAD + Protocatechuatealdehyde ⇌ 2 H+ + NADH + Homoprotocatechuate  (cytosol)
   Genes: NODE_2_489665_488328

12. (S)-Methylmalonate semialdehyde:NAD+ oxidoreductase (rxn02729_c0), EC 1.2.1.3, 1.1.1.70
   H2O + NAD + 3-Oxo-2-methylpropanoate ⇌ 2 H+ + NADH + Methylmalonate  (cytosol)
   Genes: NODE_2_489665_488328

13. Imidazole acetaldehyde:NAD+ oxidoreductase (rxn02853_c0), EC 1.2.1.3, 1.1.1.70
   H2O + NAD + Imidazole acetaldehyde ⇌ 2 H+ + NADH + 4-Imidazoleacetate  (cytosol)
   Genes: NODE_2_489665_488328

14. 3alpha,7alpha-Dihydroxy-5beta-cholestan-26-al:NAD+ oxidoreductase (rxn03106_c0), EC 1.2.1.3, 1.1.1.70
   H2O + NAD + 3alpha,7alpha-Dihydroxy-5beta-cholestan-26-al ⇌ 2 H+ + NADH + 3alpha,7alpha-Dihydroxy-5beta-cholestanate  (cytosol)
   Genes: NODE_2_489665_488328

15. 3,4-Dihydroxymandelaldehyde:NAD+ oxidoreductase (rxn03335_c0), EC 1.2.1.3, 1.1.1.70
   H2O + NAD + 3,4-Dihydroxymandelaldehyde ⇌ 2 H+ + NADH + Dihydroxymandelic acid  (cytosol)
   Genes: NODE_2_489665_488328

16. 3-Methoxy-4-hydroxyphenylglycolaldehyde:NAD+ oxidoreductase (rxn03343_c0), EC 1.2.1.3, 1.1.1.70
   H2O + NAD + 3-Methoxy-4-hydroxyphenylglycolaldehyde ⇌ 2 H+ + NADH + Vanillylmandelic acid  (cytosol)
   Genes: NODE_2_489665_488328

17. 5-Hydroxyindoleacetaldehyde:NAD+ oxidoreductase (rxn03354_c0), EC 1.2.1.3, 1.1.1.70
   H2O + NAD + 5-Hydroxyindoleacetaldehyde ⇌ 2 H+ + NADH + 5-Hydroxyindoleacetate  (cytosol)
   Genes: NODE_2_489665_488328

18. N4-Acetylaminobutanal:NAD+ oxidoreductase (rxn03423_c0), EC 1.2.1.3, 1.1.1.70
   H2O + NAD + N4-Acetylaminobutanal ⇌ 2 H+ + NADH + 4-Acetamidobutanoate  (cytosol)
   Genes: NODE_2_489665_488328

19. Chloroacetaldehyde:NAD+ oxidoreductase (rxn03598_c0), EC 1.2.1.3, 1.1.1.70
   H2O + NAD + 2-Chloroethanal ⇌ 2 H+ + NADH + Chloroacetic acid  (cytosol)
   Genes: NODE_2_489665_488328

20. Aldehyde:NAD+ oxidoreductase (rxn04234_c0), EC 1.2.1.3, 1.1.1.70
   H2O + NAD + Perillaldehyde ⇌ 2 H+ + NADH + Perillic acid  (cytosol)
   Genes: NODE_2_489665_488328

21. 1-octanal dehydrogenase (NAD+) (rxn09975_c0), EC 1.2.1.3, 1.1.1.70
   H2O + NAD + octanal ⇌ 2 H+ + NADH + octanoate  (cytosol)
   Genes: NODE_2_489665_488328

22. fatty aldehyde dehydrogenase (rxn19124_c0), EC 1.2.1.3, 1.1.1.70
   H2O + NAD + 1-Octanal ⇌ 2 H+ + NADH + octanoate  (cytosol)
   Genes: NODE_2_489665_488328

23. aldehyde dehydrogenase, putative / antiquitin, putative (rxn31363_c0), EC 1.2.1.3, 1.1.1.70
   H2O + NADP + Acetaldehyde → 2 H+ + NADPH + Acetate  (cytosol)
   Genes: NODE_2_489665_488328

24. 3-Butyn-1-al:NAD+ oxidoreductase (rxn33160_c0), EC 1.2.1.3, 1.1.1.70
   H2O + NAD + 3-Butyn-1-al ⇌ 2 H+ + NADH + 3-Butynoate  (cytosol)
   Genes: NODE_2_489665_488328

25. ALDEHYDE DEHYDROGENASE (rxn38862_c0), EC 1.2.1.3, 1.1.1.70
   H2O + NAD + 2-Oxopropanal → 2 H+ + NADH + Pyruvate  (cytosol)
   Genes: NODE_2_489665_488328